A KEGG organism pathway
Organism: Pantoea sp. PSNIH2 (Prokaryotes > Bacteria > Enterobacteria > Pantoea)
Genes are placed on KEGG's reference pathway by orthology. The organism may not use every step.

Reaction sequence 1
(1) L-Glutamate => L-Glutamyl-tRNA(Glu). tRNA(Glu) + L-Glutamate + ATP <=> L-Glutamyl-tRNA(Glu) + Diphosphate + AMP (R05578, EC 6.1.1.17). Catalysed by glutamyl-tRNA synthetase: gltX (PSNIH2_03785).
(2) L-Glutamyl-tRNA(Glu) => (S)-4-Amino-5-oxopentanoate. L-Glutamyl-tRNA(Glu) + NADPH + H+ <=> (S)-4-Amino-5-oxopentanoate + tRNA(Glu) + NADP+ (R04109, EC 1.2.1.70). Catalysed by glutamyl-tRNA reductase: hemA (PSNIH2_09195).
(3) (S)-4-Amino-5-oxopentanoate => 5-Aminolevulinate. 5-Aminolevulinate <=> (S)-4-Amino-5-oxopentanoate (R02272, EC 5.4.3.8). Catalysed by glutamate-1-semialdehyde 2,1-aminomutase: PSNIH2_14085.
(4) 5-Aminolevulinate => Porphobilinogen. 2 5-Aminolevulinate <=> Porphobilinogen + 2 H2O (R00036, EC 4.2.1.24). Catalysed by porphobilinogen synthase: PSNIH2_18490.
(5) Porphobilinogen => Hydroxymethylbilane. 4 Porphobilinogen + H2O <=> Hydroxymethylbilane + 4 Ammonia (R00084, EC 2.5.1.61). Catalysed by hydroxymethylbilane synthase: hemC (PSNIH2_16525).
(6) Hydroxymethylbilane => Uroporphyrinogen III. Hydroxymethylbilane <=> Uroporphyrinogen III + H2O (R03165, EC 4.2.1.75). Catalysed by uroporphyrinogen-III synthase: hemD (PSNIH2_16530).
(7) Uroporphyrinogen III => Coproporphyrinogen III. Uroporphyrinogen III <=> Coproporphyrinogen III + 4 CO2 (R03197, EC 4.1.1.37). Catalysed by uroporphyrinogen decarboxylase: hemE (PSNIH2_19495).
(8) Coproporphyrinogen III => Protoporphyrinogen IX. Coproporphyrinogen III + Oxygen <=> Protoporphyrinogen IX + 2 CO2 + 2 H2O (R03220, EC 1.3.3.3). Catalysed by coproporphyrinogen III oxidase: PSNIH2_03635. Alternatively: Coproporphyrinogen III + 2 S-Adenosyl-L-methionine <=> Protoporphyrinogen IX + 2 CO2 + 2 L-Methionine + 2 5'-Deoxyadenosine (R06895, EC 1.3.98.3). Catalysed by oxygen-independent coproporphyrinogen III oxidase: PSNIH2_17255.
(9) Protoporphyrinogen IX => Protoporphyrin. Protoporphyrinogen IX + 3 Quinone <=> Protoporphyrin + 3 Hydroquinone (R09489, EC 1.3.5.3). Catalysed by menaquinone-dependent protoporphyrinogen oxidase: PSNIH2_16290.
(10) Protoporphyrin => Heme. Protoporphyrin + Fe2+ <=> Heme + 2 H+ (R00310, EC 4.98.1.1). Catalysed by protoporphyrin/coproporphyrin ferrochelatase: PSNIH2_12520.

Reaction sequence 2
(1) L-Glutamyl-tRNA(Glu) => (S)-4-Amino-5-oxopentanoate. Reaction R04109 (hemA), as in step 2 of reaction sequence 1.
(2) (S)-4-Amino-5-oxopentanoate => 5-Aminolevulinate. Reaction R02272 (PSNIH2_14085), as in step 3 of reaction sequence 1.
(3) 5-Aminolevulinate => Porphobilinogen. Reaction R00036 (PSNIH2_18490), as in step 4 of reaction sequence 1.
(4) Porphobilinogen => Hydroxymethylbilane. Reaction R00084 (hemC), as in step 5 of reaction sequence 1.
(5) Hydroxymethylbilane => Uroporphyrinogen III. Reaction R03165 (hemD), as in step 6 of reaction sequence 1.
(6) Uroporphyrinogen III => Precorrin 2. 2 S-Adenosyl-L-methionine + Uroporphyrinogen III <=> 2 S-Adenosyl-L-homocysteine + Precorrin 2 (R03194, EC 2.1.1.107). Catalysed by uroporphyrin-III C-methyltransferase / precorrin-2 dehydrogenase / sirohydrochlorin ferrochelatase: PSNIH2_02415, cysG (PSNIH2_18950); uroporphyrin-III C-methyltransferase: PSNIH2_09070; uroporphyrin-III C-methyltransferase: PSNIH2_16535.
(7) Precorrin 2 => Sirohydrochlorin. Precorrin 2 + NAD+ <=> Sirohydrochlorin + NADH + H+ (R03947, EC 1.3.1.76). Catalysed by uroporphyrin-III C-methyltransferase / precorrin-2 dehydrogenase / sirohydrochlorin ferrochelatase: PSNIH2_02415, cysG.
(8) Sirohydrochlorin => Siroheme. Siroheme + 2 H+ <=> Fe2+ + Sirohydrochlorin (R02864, EC 4.99.1.4). Catalysed by uroporphyrin-III C-methyltransferase / precorrin-2 dehydrogenase / sirohydrochlorin ferrochelatase: PSNIH2_02415, cysG.

Further reactions
Hydrogenobyrinate a,c diamide => Cob(II)yrinate a,c diamide. Hydrogenobyrinate a,c diamide + Cobalt ion + ATP + H2O <=> Cob(II)yrinate a,c diamide + Orthophosphate + ADP + H+ (R05227, EC 6.6.1.2). Catalysed by cobaltochelatase CobS: PSNIH2_20925, PSNIH2_22755.
Cob(II)yrinate a,c diamide => Adenosyl cobyrinate a,c diamide. 2 ATP + 2 Cob(II)yrinate a,c diamide + [Reduced NADPH---hemoprotein reductase] <=> 2 Triphosphate + 2 Adenosyl cobyrinate a,c diamide + [Oxidized NADPH---hemoprotein reductase] (R12184, EC 2.5.1.17). Catalysed by cob(I)alamin adenosyltransferase: PSNIH2_07555.
Coproporphyrin III => Fe-coproporphyrin III. Fe-coproporphyrin III + 2 H+ <=> Coproporphyrin III + Fe2+ (R11329, EC 4.99.1.9). Catalysed by protoporphyrin/coproporphyrin ferrochelatase: PSNIH2_12520.
Cob(I)yrinate a,c diamide => Adenosyl cobyrinate a,c diamide. Cob(I)yrinate a,c diamide + ATP <=> Adenosyl cobyrinate a,c diamide + Triphosphate (R05220, EC 2.5.1.17). Catalysed by cob(I)alamin adenosyltransferase: PSNIH2_07555.
Uroporphyrinogen I => Coproporphyrinogen I. Uroporphyrinogen I <=> Coproporphyrinogen I + 4 CO2 (R04972, EC 4.1.1.37). Catalysed by uroporphyrinogen decarboxylase: hemE.
Fe2+ => Fe3+. Oxygen + 4 Fe2+ + 4 H+ <=> 4 Fe3+ + 2 H2O (R00078, EC 1.16.3.1). Catalysed by bacterioferritin: PSNIH2_19140.
Heme => Heme O. Heme + H2O + trans,trans-Farnesyl diphosphate <=> Heme O + Diphosphate (R07411, EC 2.5.1.141). Catalysed by heme o synthase: PSNIH2_12730.
Cob(I)alamin => Cobamide coenzyme. ATP + Cob(I)alamin <=> Triphosphate + Cobamide coenzyme (R01492, EC 2.5.1.17). Catalysed by cob(I)alamin adenosyltransferase: PSNIH2_07555.
Cobinamide => Adenosyl cobinamide. ATP + Cobinamide <=> Triphosphate + Adenosyl cobinamide (R07268, EC 2.5.1.17). Catalysed by cob(I)alamin adenosyltransferase: PSNIH2_07555.

Name of this pathway: Porphyrin metabolism - Pantoea sp. PSNIH2
KEGG pathway panp00860
Class: Metabolism > Metabolism of cofactors and vitamins

Modules complete in this genome
Heme biosynthesis, plants and bacteria, glutamate => heme (M00121)
Siroheme biosynthesis, glutamyl-tRNA => siroheme (M00846)
